Organism: Escherichia coli (strain SE11)
Category: Metabolite Pathway / Metabolic
Propagated by homology from SMP0000941

Description
The sulfur metabolism pathway starts in three possible ways. The first is the uptake of sulfate through an active transport reaction via a sulfate transport system containing an ATP-binding protein which hydrolyses ATP. Sulfate is converted by the sulfate adenylyltransferase enzymatic complex to adenosine phosphosulfate through the addition of adenine from a molecule of ATP, along with one phosphate group. Adenosine phosphosulfate is further converted to phoaphoadenosine phosphosulfate through an ATP hydrolysis and dehydrogenation reaction by the adenylyl-sulfate kinase. Phoaphoadenosine phosphosulfate is finally dehydrogenated and converted to sulfite by phosphoadenosine phosphosulfate reductase. This reaction requires magnesium, and adenosine 3',5'-diphosphate is the bi-product. A thioredoxin is also oxidized. Sulfite can also be produced from the dehydrogenation of cyanide along with the conversion of thiosulfate to thiocyanate by the thiosulfate sulfurtransferase enzymatic complex. Sulfite next undergoes a series of reactions that lead to the production of pyruvic acid, which is a precursor for pathways such as gluconeogenesis. The first reaction in this series is the conversion of sulfite to hydrogen sulfide through hygrogenation and the deoxygenation of sulfite to form a water molecule. The reaction is catalyzed by the sulfite reductase [NADPH] flavoprotein alpha and beta components. Siroheme, 4Fe-4S, flavin mononucleotide, and FAD function as cofactors or prosthetic groups. Hydrogen sulfide next undergoes dehydrogenation in a reversible reaction to form L-Cysteine and acetic acid, via the cysteine synthase complex and the coenzyme pyridoxal 5'-phosphate. L-Cysteine is dehydrogenated and converted to 2-aminoacrylic acid (a bronsted acid) and hydrogen sulfide(which may be reused) by a larger enzymatic complex composed of cysteine synthase A/B, protein malY, cystathionine-β-lyase, and tryptophanase, along with the coenzyme pyridoxal 5'-phosphate. 2-aminoacrylic acid isomerizes to 2-iminopropanoate, which along with a water molecule and a hydrogen ion is lastly converted to pyruvic acid and ammonium in a spontaneous fashion. The second possible initial starting point for sulfur metabolism is the import of taurine(an alternate sulfur source) into the cytoplasm via the taurine ABC transporter complex. Taurine, oxoglutaric acid, and oxygen are converted to sulfite by the alpha-ketoglutarate-dependent taurine dioxygenase. Carbon dioxide, succinic acid, and aminoacetaldehyde are bi-products of this reaction. Sulfite next enters pyruvic acid synthesis as already described. The third variant of sulfur metabolism starts with the import of an alkyl sulfate, in this case 1-butanesulfonate, into the cytoplasm via an aliphatic sulfonate ABC transporter complex which hydrolyses ATP. 1-butanesulfonate is dehydrogenated and along with oxygen is converted to sulfite and betaine aldehyde by the FMNH2-dependent alkanesulfonate monooxygenase enzyme. Water and flavin mononucleotide(which is used in a subsequent reaction as a prosthetic group) are also produced. Sulfite is next converted to pyruvic acid by the process already described.

References
PMID 1856179, PMID 9097039, PMID 9278503, PMID 3513164, PMID 16738553

Pathway: Sulfur Metabolism (Propanesulfonate) (SMP0418979)